S-methyl-5-thio-alpha-D-ribose 1-phosphate degradation III in an organism or community that the file does not name
Subsystem of GCA_009680455.1 (dienerlab/2026_strain_course), a genome-scale metabolic model of an organism or community that the file does not name. It holds 3 reactions and 5 genes.

1. O-acetyl-L-homoserine:methanethiol 3-amino-3-carboxypropyltransferase, EC 2.5.1.49
   MTTL + O-Acetyl-L-homoserine => H+ + L-Methionine + Acetate  (cytosol)
   Genes: WKRD01000003_1_316 or WKRD01000003_1_61 or WKRD01000010_1_42

2. O-acetyl-L-homoserine:hydrogen sulfide S-(3-amino-3-carboxypropyl)transferase, EC 2.5.1.49
   O-Acetyl-L-homoserine + H2S => Acetate + Homocysteine  (cytosol)
   Genes: WKRD01000003_1_316 or WKRD01000003_1_61 or WKRD01000010_1_42

3. O3-acetyl-L-serine:thiosulfate 2-amino-2-carboxyethyltransferase (reducing, L-cysteine-forming), EC 2.5.1.49
   O-Acetyl-L-serine + H2S2O3 + trdrd => H+ + Acetate + L-Cysteine + Sulfite + trdox  (cytosol)
   Genes: WKRD01000001_1_357 or WKRD01000002_1_103 or WKRD01000003_1_316 or WKRD01000003_1_61 or WKRD01000010_1_42